Steroid biosynthesis in Lactiplantibacillus plantarum
Subsystem of Lactobacillus plantarum strain FlyG11.1.6 (Tjmoutinho/Lactobacillus), a genome-scale metabolic model of Lactiplantibacillus plantarum. It holds 4 reactions and 2 genes.
The model file names no subsystems; reactions are grouped by the subsystem or pathway that their identifiers have in BiGG, VMH, KEGG or MetaCyc, so a group may be only a fragment of its pathway.

- S-Adenosyl-L-methionine + Cycloartenol <-> S-Adenosyl-homocysteine + H+ + 24-Methylenecycloartanol in the cytosol. rxn07312 (EC 2.1.1.41), encoded by 1590_._613_._peg_._169 or 1590_._613_._peg_._170.
- S-Adenosyl-L-methionine + Zymosterol <-> S-Adenosyl-homocysteine + H+ + Fecosterol in the cytosol. S-Adenosyl-L-methionine:zymosterol C-methyltransferase (EC 2.1.1.41), encoded by 1590_._613_._peg_._169 or 1590_._613_._peg_._170.
- Lanosterol -> Squalene 2,3-oxide in the cytosol. (S)-2,3-Epoxysqualene mutase (cyclizing, lanosterol-forming) (EC 5.4.99.7), no gene assigned.
- H2O + NADP + Squalene 2,3-oxide -> NADPH + O2 + H+ + Supraene in the cytosol. squalene,NADPH:oxygen oxidoreductase (2,3-epoxidizing) (EC 1.14.13.132, 1.14.99.7), no gene assigned.